Organism: Escherichia coli O6:H1 (strain CFT073 / ATCC 700928 / UPEC)
Category: Metabolite Pathway / Metabolic

Summary:
Phospholipids are membrane components in E. coli. The major phospholipids of E. coli are phosphatidylethanolamine, phosphatidylglycerol, and cardiolipin. All phospholipids contain sn-glycerol-3-phosphate esterified with fatty acids at the sn-1 and sn-2 positions. The reaction starts from a glycerone phosphate (dihydroxyacetone phosphate) produced in glycolysis. The glycerone phosphate is transformed into an sn-glycerol 3-phosphate (glycerol 3 phosphate) by NADPH-driven glycerol-3-phosphate dehydrogenase. sn-Glycerol 3-phosphate is transformed to a 1-acyl-sn-glycerol 3-phosphate (lysophosphatidic acid). This can be achieved by an sn-glycerol-3-phosphate acyltransferase that interacts either with a long-chain acyl-CoA or with an acyl-[acp]. The 1-acyl-sn-glycerol 3-phosphate is transformed into a 1,2-diacyl-sn-glycerol 3-phosphate (phosphatidic acid) through a 1-acylglycerol-3-phosphate O-acyltransferase. This compound is then converted into a CPD-diacylglycerol through a CTP phosphatidate cytididyltransferase. CPD-diacylglycerol can be transformed either into an L-1-phosphatidylserine or an L-1-phosphatidylglycerol-phosphate through a phosphatidylserine synthase or a phosphatidylglycerophosphate synthase, respectively. The L-1-phosphatidylserine transforms into L-1-phosphatidylethanolamine through a phosphatidylserine decarboxylase. On the other hand, L-1-phosphatidylglycerol-phosphate gets transformed into an L-1-phosphatidyl-glycerol through a phosphatidylglycerophosphatase. These 2 products combine to produce a cardiolipin and an ethanolamine. The L-1 phosphatidyl-glycerol can also interact with cardiolipin synthase resulting in a glycerol and a cardiolipin.

References:
PMID 8041620, PMID 9278503, PMID 16738553, PMID 10074094, PMID 6251087, PMID 6997313, PMID 1557036, PMID 2995358, PMID 2002065, PMID 9205837, PMID 3042771, PMID 7610040, PMID 3003065, PMID 8195097, PMID 9097040, PMID 2846511, PMID 8940025

Pathway: Cardiolipin Biosynthesis CL(17:0/19:0/17:0/19:0) (SMP0671674)